Gut microbiome atlas model msp_1351: Nitrogen metabolism
Organism: Clostridium celatum (metagenomic species pangenome msp_1351)
7 reactions.
The model file names no subsystems; reactions are grouped by the subsystem or pathway that their identifiers have in BiGG, VMH, KEGG or MetaCyc, so a group may be only a fragment of its pathway.

reaction | equation | compartment | EC | gene rule | PMID
rxn00109: Ammonia:(acceptor) oxidoreductase | NADH + 2 H+ + Hydroxylamine → H2O + NAD + NH3 | cytosol | 1.7.1.10, 1.7.99.1 | - | -
rxn00388: Nitrile aminohydrolase | 2 H2O + R-CN ⇌ NH3 + Carboxylic acid | cytosol | 3.5.5.1, 3.5.5.2, 3.5.5.5, 3.5.5.7 | - | -
rxn01016: ATP:carbamate phosphotransferase | ADP + Carbamoylphosphate → ATP + H+ + Carbamate | cytosol | 2.7.2.2 | - | -
rxn06874: reduced ferredoxin:dinitrogen oxidoreductase (ATP-hydrolysing) | 16 H2O + 16 ATP + N2 + 8 Reducedferredoxin ⇌ 16 ADP + 16 Phosphate + 2 NH3 + 6 H+ + 8 Oxidizedferredoxin + H2 | cytosol | 1.18.6.1 | - | -
rxn14028: ammonium-hydroxide:NADP+ oxidoreductase | H2O + 3 NAD + NH4OH → 3 NADH + 3 H+ + Nitrite | cytosol | 1.7.1.4 | - | -
rxn05893: Ammonia:ferredoxin oxidoreductase | 8 H+ + Nitrite + 6 Reducedferredoxin → 2 H2O + NH3 + 6 Oxidizedferredoxin | cytosol | 1.7.7.1 | - | -
rxn14250: ethylnitronate:oxygen 2-oxidoreductase (nitrite-forming) | O2 + FMNH2 + Ethylnitronate → H2O + FMN + Acetaldehyde + Nitrite | cytosol | 1.13.12.16 | - | -